Path2Models BMID000000141121: Limonene and pinene degradation
Organism: Klebsiella variicola (strain At-22)
3 reactions and 4 genes.
The model assigns no subsystems; reactions are grouped by the KEGG pathway of their KEGG reaction, so a group may be only a fragment of its pathway. Arrows are two-way because the pipeline did not curate directions.

- H2O + perillyl aldehyde + NAD(+) <=> 2 H(+) + NADH(2-) + perillate in the intracellular. Aldehyde:NAD+ oxidoreductase (EC 1.2.1.3), encoded by Kvar_1079.
- 3-Hydroxy-2,6-dimethyl-5-methylene-heptanoyl-CoA <=> trans-2-Methyl-5-isopropylhexa-2,5-dienoyl-CoA + H2O in the intracellular. trans-2-Methyl-5-isopropylhexa-2,5-dienoyl-CoA hydro-lyase (EC 4.2.1.17), encoded by Kvar_1326 or Kvar_2893 or Kvar_4892.
- 3-Hydroxy-2,6-dimethyl-5-methylene-heptanoyl-CoA <=> cis-2-Methyl-5-isopropylhexa-2,5-dienoyl-CoA + H2O in the intracellular. cis-2-Methyl-5-isopropylhexa-2,5-dienoyl-CoA hydro-lyase (EC 4.2.1.17), encoded by Kvar_1326 or Kvar_2893 or Kvar_4892.

Genes: Kvar_1079, Kvar_1326, Kvar_2893, Kvar_4892